One subsystem of Lactobacillus helveticus strain D75 (Tjmoutinho/Lactobacillus), a genome-scale metabolic model of Lactobacillus helveticus: 6 reactions and 9 genes.
The model file names no subsystems; reactions are grouped by the subsystem or pathway that their identifiers have in BiGG, VMH, KEGG or MetaCyc, so a group may be only a fragment of its pathway.

1. ATP:6-deoxy-L-galactose 1-phosphotransferase, EC 2.7.1.52
   ATP + L-Fucose <-> ADP + H+ + L-Fucose 1-phosphate  (cytosol)
   Genes: 1587__SBML_DOT2SBML_DOT__peg_._3277 or 1587__SBML_DOT2SBML_DOT__peg_._3308 or 1587__SBML_DOT2SBML_DOT__peg_._98 or 1587__SBML_DOT2SBML_DOT__peg_._99

2. ATP:D-fructose 1-phosphotransferase, EC 2.7.1.3
   ATP + D-Fructose <-> ADP + H+ + D-fructose-1-phosphate  (cytosol)
   Genes: 1587__SBML_DOT2SBML_DOT__peg_._3509

3. ATP:D-fructose-1-phosphate 6-phosphotransferase, EC 2.7.1.56
   ATP + D-fructose-1-phosphate <-> ADP + H+ + D-fructose-1,6-bisphosphate  (cytosol)
   Genes: (1587__SBML_DOT2SBML_DOT__peg_._3277 or 1587__SBML_DOT2SBML_DOT__peg_._3308 or 1587__SBML_DOT2SBML_DOT__peg_._98 or 1587__SBML_DOT2SBML_DOT__peg_._99) or 1587__SBML_DOT2SBML_DOT__peg_._1316

4. D-Fructose 1-phosphate D-glyceraldehyde-3-phosphate-lyase, EC 4.1.2.13
   D-fructose-1-phosphate <-> Glycerone-phosphate + D-Glyceraldehyde  (cytosol)
   Genes: 1587__SBML_DOT2SBML_DOT__peg_._1099

5. L-Rhamnulose-1-phosphate lactaldehyde-lyase, EC 4.1.2.19
   L-Rhamnulose 1-phosphate <-> Glycerone-phosphate + L-Lactaldehyde  (cytosol)
   Genes: 1587__SBML_DOT2SBML_DOT__peg_._490

6. ATP:D-glyceraldehyde 3-phosphotransferase, EC 2.7.1.28
   ATP + D-Glyceraldehyde <-> ADP + H+ + Glyceraldehyde3-phosphate  (cytosol)
   Genes: 1587__SBML_DOT2SBML_DOT__peg_._643

Genes: 1587__SBML_DOT2SBML_DOT__peg_._643, 1587__SBML_DOT2SBML_DOT__peg_._3277, 1587__SBML_DOT2SBML_DOT__peg_._3308, 1587__SBML_DOT2SBML_DOT__peg_._98, 1587__SBML_DOT2SBML_DOT__peg_._99, 1587__SBML_DOT2SBML_DOT__peg_._1316, 1587__SBML_DOT2SBML_DOT__peg_._3509, 1587__SBML_DOT2SBML_DOT__peg_._1099, 1587__SBML_DOT2SBML_DOT__peg_._490

Subsystem: Fructose and mannose metabolism